A KEGG organism pathway
Organism: Agrobacterium tumefaciens Ach5 (Prokaryotes > Bacteria > Alphaproteobacteria > Agrobacterium)
Derived from the reference map by orthology, which does not show that the pathway is active here.

[Reactions]
- di-trans,poly-cis-Undecaprenyl diphosphate => di-trans,poly-cis-Undecaprenyl phosphate. di-trans,poly-cis-Undecaprenyl diphosphate + H2O <=> di-trans,poly-cis-Undecaprenyl phosphate + Orthophosphate (R05627, EC 3.6.1.27). Catalysed by undecaprenyl-diphosphatase: bacA (Ach5_09220), bacA (Ach5_02710).
- UDP-N-acetyl-D-glucosamine + di-trans,poly-cis-Undecaprenyl phosphate => N-Acetyl-alpha-D-glucosaminyl-diphospho-ditrans,octacis-undecaprenol. UDP-N-acetyl-D-glucosamine + di-trans,poly-cis-Undecaprenyl phosphate <=> N-Acetyl-alpha-D-glucosaminyl-diphospho-ditrans,octacis-undecaprenol + UMP (R12859, EC 2.7.8.33). Catalysed by UDP-GlcNAc:undecaprenyl-phosphate/decaprenyl-phosphate GlcNAc-1-phosphate transferase: rfe (Ach5_28280).
- N-Acetyl-alpha-D-glucosaminyl-diphospho-ditrans,octacis-undecaprenol + UDP-N-acetyl-D-mannosamine => N-Acetyl-beta-D-mannosaminyl-(1->4)-N-acetyl-alpha-D-glucosaminyl-diphospho-ditrans,octacis-undecaprenol. UDP-N-acetyl-D-mannosamine + N-Acetyl-alpha-D-glucosaminyl-diphospho-ditrans,octacis-undecaprenol <=> N-Acetyl-beta-D-mannosaminyl-(1->4)-N-acetyl-alpha-D-glucosaminyl-diphospho-ditrans,octacis-undecaprenol + UDP (R06129, EC 2.4.1.187). Catalysed by N-acetylglucosaminyldiphosphoundecaprenol N-acetyl-beta-D-mannosaminyltransferase: Ach5_22430.

This pathway is Teichoic acid biosynthesis - Agrobacterium tumefaciens Ach5.
KEGG pathway atf00552
Class: Metabolism > Glycan biosynthesis and metabolism
